One subsystem of SRR9221926.asm1 (Gibbons-Lab/2021_microbiome_course_data), a genome-scale metabolic model of an organism or community that the file does not name: 9 reactions and 10 genes.
The model file names no subsystems; reactions are grouped by the subsystem or pathway that their identifiers have in BiGG, VMH, KEGG or MetaCyc, so a group may be only a fragment of its pathway.

1. Alanine racemase, EC 5.1.1.1
   L-Alanine <-> D-Alanine  (cytosol)
   Genes: k141_707_56 or k141_782_187
   Rhea 20249, 20250; KEGG R00401; MetaNetX MNXR95693

2. L-alanine transaminase, EC 2.6.1.2
   2-Oxoglutarate + L-Alanine <-> L-Glutamate + Pyruvate  (cytosol)
   Genes: k141_782_265
   Rhea 19453, 19454; KEGG R00258; MetaNetX MNXR95698

3. Aspartate transaminase, EC 2.6.1.1
   2-Oxoglutarate + L-Aspartate <-> L-Glutamate + Oxaloacetate  (cytosol)
   Genes: k141_623_487 or k141_782_19 or k141_782_202
   Rhea 21824, 21825; KEGG R00355; MetaNetX MNXR96079

4. L-asparaginase, EC 3.5.1.1, 3.5.1.38, 3.5.5.4
   L-Asparagine + H2O -> L-Aspartate + Ammonium  (periplasm)
   Genes: k141_782_213
   Rhea 21016, 21017; KEGG R00485; MetaNetX MNXR96056

5. Aspartate racemase, EC 5.1.1.13
   D-Aspartate <-> L-Aspartate  (cytosol)
   Genes: k141_782_232
   Rhea 14973, 14974; KEGG R00491; MetaNetX MNXR96097

6. Asparagine synthase (glutamine-hydrolysing), EC 6.3.5.4
   L-Aspartate + ATP + L-Glutamine + H2O -> AMP + L-Asparagine + L-Glutamate + H+ + Diphosphate  (cytosol)
   Genes: k141_2395_83
   Rhea 12228, 12229; KEGG R00578; MetaNetX MNXR96059

7. L-asparaginase, EC 3.5.1.1, 3.5.1.38, 3.5.5.4
   L-Asparagine + H2O -> L-Aspartate + Ammonium  (cytosol)
   Genes: k141_2395_83 or k141_782_213
   Rhea 21016, 21017; KEGG R00485; MetaNetX MNXR96056

8. Asparagine synthetase, EC 6.3.1.1, 6.3.5.4
   L-Aspartate + ATP + Ammonium -> AMP + L-Asparagine + H+ + Diphosphate  (cytosol)
   Genes: k141_782_213
   Rhea 11372, 11373; KEGG R00483; MetaNetX MNXR96060

9. L-aspartase, EC 4.3.1.1
   L-Aspartate -> Fumarate + Ammonium  (cytosol)
   Genes: k141_220_11
   Rhea 16601, 16602; KEGG R00490; MetaNetX MNXR96099

Genes: k141_707_56, k141_782_187, k141_782_265, k141_2395_83, k141_782_213, k141_782_232, k141_220_11, k141_623_487, k141_782_19, k141_782_202

Subsystem: Alanine and Aspartate Metabolism